Valine, leucine and isoleucine degradation in an organism or community that the file does not name
Subsystem of SRR9222194.asm1 (Gibbons-Lab/2021_microbiome_course_data), a genome-scale metabolic model of an organism or community that the file does not name. It holds 9 reactions and 10 genes.
The model file names no subsystems; reactions are grouped by the subsystem or pathway that their identifiers have in BiGG, VMH, KEGG or MetaCyc, so a group may be only a fragment of its pathway.

reaction | equation | compartment | EC | gene rule | PMID
2 Methylprop 2 enoyl CoA  2 Methylbut 2 enoyl CoA | Trans-2-Methylbut-2-enoyl-CoA + H2O → (S)-3-Hydroxy-2-methylbutyryl-CoA | cytosol | 4.2.1.17 | k141_403_258 | -
3 hydroxyacyl CoA dehydrogenase  2 Methylacetoacetyl CoA | (S)-3-Hydroxy-2-methylbutyryl-CoA + NAD+ ⇌ 2-Methyl-3-acetoacetyl-CoA + H+ + NADH | cytosol | 1.1.1.178, 1.1.1.35 | k141_795_260 | -
2-Methylacetyl-CoA thiolase | 2-Methyl-3-acetoacetyl-CoA + CoA → Acetyl-CoA + Propanoyl-CoA | cytosol | 2.3.1.16, 2.3.1.9 | - | -
Methylcrotonoyl-CoA carboxylase | 3-Methylbut-2-enoyl-CoA + ATP + Bicarbonate → 3-Methylglutaconyl-CoA + ADP + H+ + Phosphate | cytosol | 6.4.1.4 | k141_798_30 or (k141_650_135 and k141_650_136) | -
Methylglutaconyl-CoA hydratase | 3-Methylglutaconyl-CoA + H2O ⇌ Hydroxymethylglutaryl CoA | cytosol | 4.2.1.18 | - | -
2-oxoisovalerate dehydrogenase (acylating; 4-methyl-2-oxopentaoate) | 4-Methyl-2-oxopentanoate + CoA + NAD+ ⇌ CO2 + Isovaleryl-CoA + NADH | cytosol | 1.2.1.25 | (k141_462_174 and k141_650_109) or (k141_650_106 and k141_650_108) or (k141_650_106 and k141_650_109) or (k141_650_108 and k141_650_109) or (k141_650_108 and k141_650_148) or (k141_650_106 and k141_650_108 and k141_650_109) | -
2-oxoisovalerate dehydrogenase (acylating; 3-methyl-2-oxobutanoate) | 3-Methyl-2-oxobutanoate + CoA + NAD+ → CO2 + Isobutyryl-CoA + NADH | cytosol | 1.2.1.25 | (k141_462_174 and k141_650_109) or (k141_650_106 and k141_650_108) or (k141_650_106 and k141_650_109) or (k141_650_108 and k141_650_109) or (k141_650_108 and k141_650_148) or (k141_650_106 and k141_650_108 and k141_650_109) | -
R02661 | FAD + Isobutyryl-CoA ⇌ 2-Methylprop-2-enoyl-CoA + FADH2 | cytosol | - | - | -
2-oxoisovalerate dehydrogenase (acylating; 3-methyl-2-oxopentanoate) | (S)-3-Methyl-2-oxopentanoate + CoA + NAD+ → 2-Methylbutanoyl-CoA + CO2 + NADH | cytosol | 1.2.1.25 | (k141_462_174 and k141_650_109) or (k141_650_106 and k141_650_108) or (k141_650_106 and k141_650_109) or (k141_650_108 and k141_650_109) or (k141_650_108 and k141_650_148) or (k141_650_106 and k141_650_108 and k141_650_109) | -